KBase model GCF_000020385.1: Valine, leucine and isoleucine biosynthesis
Organism: Trichlorobacter lovleyi SZ
8 reactions and 6 genes.
The model file names no subsystems; reactions are grouped by the subsystem or pathway that their identifiers have in BiGG, VMH, KEGG or MetaCyc, so a group may be only a fragment of its pathway.

- H2O + Acetyl-CoA + 3-Methyl-2-oxobutanoate => CoA + H+ + 2-Isopropylmalate in the cytosol. acetyl-CoA:3-methyl-2-oxobutanoate C-acetyltransferase (thioester-hydrolysing, carboxymethyl-forming) (EC 2.3.3.13, 4.1.3.12), encoded by GLOV_RS16455.
- 2-Isopropylmalate <=> H2O + 2-Isopropylmaleate in the cytosol. 2-Isopropylmalate hydro-lyase (EC 4.2.1.33), encoded by GLOV_RS15655 or GLOV_RS15650 or (GLOV_RS15655 and GLOV_RS15650).
- 3-Isopropylmalate <=> H2O + 2-Isopropylmaleate in the cytosol. 3-Isopropylmalate hydro-lyase (EC 4.2.1.33), encoded by GLOV_RS15655 or GLOV_RS15650 or (GLOV_RS15655 and GLOV_RS15650).
- 2-Aceto-2-hydroxybutanoate <=> (R)-3-Hydroxy-3-methyl-2-oxopentanoate in the cytosol. (S)-2-Aceto-2-hydroxybutanoate:NADP+ oxidoreductase (isomerizing) (EC 1.1.1.86, 5.4.99.3), encoded by GLOV_RS12390.
- NADP + 2,3-Dihydroxy-3-methylvalerate <=> NADPH + H+ + (R)-3-Hydroxy-3-methyl-2-oxopentanoate in the cytosol. (R)-2,3-Dihydroxy-3-methylpentanoate:NADP+ oxidoreductase (isomerizing) (EC 1.1.1.86), encoded by GLOV_RS12390.
- NAD + 3-Isopropylmalate <=> NADH + H+ + 2-isopropyl-3-oxosuccinate in the cytosol. 3-Isopropylmalate:NAD+ oxidoreductase (EC 1.1.1.85), encoded by GLOV_RS01645.
- 2,3-Dihydroxy-3-methylvalerate => H2O + 3MOP in the cytosol. (R)-2,3-Dihydroxy-3-methylpentanoate hydro-lyase (EC 4.2.1.9), encoded by GLOV_RS12410.
- NADP + 2,3-Dihydroxy-isovalerate <=> NADPH + H+ + 2-Oxo-3-hydroxyisovalerate in the cytosol. (R)-2,3-Dihydroxy-3-methylbutanoate:NADP+ oxidoreductase (isomerizing) (EC 1.1.1.86), encoded by GLOV_RS12390.

Genes: GLOV_RS16455, GLOV_RS12390, GLOV_RS15655, GLOV_RS15650, GLOV_RS01645, GLOV_RS12410